Pathway: Metabolic pathways - Callorhinchus milii (elephant shark) (part 9 of 12)
KEGG pathway cmk01100
Organism: Callorhinchus milii (elephant shark) (Eukaryotes > Animals > other Vertebrates > Cartilaginous fishes)
Genes are placed on KEGG's reference pathway by orthology. The organism may not use every step.

Further reactions
* (Gal)1 (GlcNAc)3 (LFuc)1 (Man)3 (Asn)1 <=> (Gal)1 (GlcNAc)2 (LFuc)1 (Man)3 (Asn)1. G13057 + H2O <=> N-Acetyl-D-glucosamine + G13058 (R09323, EC 3.2.1.52). Catalysed by hexosaminidase: hexd (103175431), zgc:113333 (103178676).
* Indole-3-acetaldehyde <=> Indole-3-acetate. Indole-3-acetaldehyde + NAD+ + H2O <=> Indole-3-acetate + NADH + H+ (R02678, EC 1.2.1.3). Catalysed by aldehyde dehydrogenase (NAD+): 103184053, 103186924, aldh16a1; aldehyde dehydrogenase family 9 member A1: aldh9a1a.1; aldehyde dehydrogenase family 7 member A1: aldh7a1.
* L-Formylkynurenine <=> Formylanthranilate. L-Formylkynurenine + H2O <=> Formylanthranilate + L-Alanine (R03936, EC 3.7.1.3). Catalysed by kynureninase: kynu.
* Formylanthranilate <=> Anthranilate. Formylanthranilate + H2O <=> Formate + Anthranilate (R00988, EC 3.5.1.9). Catalysed by arylformamidase: afmid.
* Anthranilate <=> L-Kynurenine. L-Kynurenine + H2O <=> Anthranilate + L-Alanine (R00987, EC 3.7.1.3). Catalysed by kynureninase: kynu.
* L-Kynurenine <=> 4-(2-Aminophenyl)-2,4-dioxobutanoate. L-Kynurenine + 2-Oxoglutarate <=> 4-(2-Aminophenyl)-2,4-dioxobutanoate + L-Glutamate (R01956, EC 2.6.1.7). Catalysed by kynurenine---oxoglutarate transaminase / cysteine-S-conjugate beta-lyase / glutamine---phenylpyruvate transaminase: kyat1, 103174679; kynurenine/2-aminoadipate aminotransferase: aadat.
* 3-Hydroxyanthranilate <=> Cinnavalininate. 2 3-Hydroxyanthranilate + 4 Oxygen <=> Cinnavalininate + 2 Superoxide + 2 Hydrogen peroxide + 2 H+ (R02670, EC 1.11.1.6). Catalysed by catalase: cat.
* Nicotinate D-ribonucleotide <=> Deamino-NAD+. Deamino-NAD+ + H2O <=> AMP + Nicotinate D-ribonucleotide (R03004, EC 3.6.1.22, 3.6.1.9). Catalysed by ectonucleotide pyrophosphatase/phosphodiesterase family member 1/3: 103182285, 103182286; NAD+ diphosphatase: nudt12 (103178406), nudt13 (103181230).
* Nicotinate D-ribonucleotide <=> Nicotinate D-ribonucleoside. Nicotinate D-ribonucleotide + H2O <=> Nicotinate D-ribonucleoside + Orthophosphate (R03346, EC 3.1.3.5). Catalysed by 5'-nucleotidase: 103174884, 103175656, 103177797, 103179629, 103183128, 103183152, 103187091, 103187790, 103190706; 5'-nucleotidase: nt5e.
* Nicotinate D-ribonucleoside <=> Nicotinate. Nicotinate D-ribonucleoside + Orthophosphate <=> Nicotinate + alpha-D-Ribose 1-phosphate + H+ (R02295, EC 2.4.2.1). Catalysed by purine-nucleoside phosphorylase: pnp4a, pnp6.
* Nicotinate D-ribonucleotide <=> Nicotinate D-ribonucleoside. Nicotinate D-ribonucleotide + ADP <=> Nicotinate D-ribonucleoside + ATP (R03347, EC 2.7.1.173). Catalysed by nicotinamide/nicotinate riboside kinase: 103182376, mibp2 (103186553), mibp (103188130).
* NAD+ <=> Nicotinamide. NAD+ + H2O <=> Nicotinamide + ADP-ribose (R00102, EC 3.2.2.6). Catalysed by NAD(+) hydrolase SARM1: sarm1 (103180688).
* NAD+ <=> NADP+. ATP + NAD+ <=> ADP + NADP+ (R00104, EC 2.7.1.23). Catalysed by NAD+ kinase: nadkb (103185426), nadka (103187664).
* NAD+ <=> Nicotinamide. NAD+ + Histone N6-acetyl-L-lysine + H2O <=> Nicotinamide + Histone-L-lysine + O-Acetyl-ADP-ribose + H+ (R10633, EC 2.3.1.286). Catalysed by NAD-dependent protein deacetylase sirtuin 1: sirt1 (103181092); NAD-dependent protein deacetylase sirtuin 2: sirt2 (103171827); NAD-dependent protein deacetylase sirtuin 3: si:dkey-103i16.6 (103179899); NAD-dependent protein deacetylase/lipoamidase sirtuin 4: sirt4 (103188470); NAD-dependent protein deacetylase sirtuin 5: sirt5 (103171981); NAD-dependent protein deacetylase sirtuin 6: sirt6 (103183528); NAD-dependent protein deacetylase sirtuin 7: sirt7 (103175524).
* NAD+ <=> Nicotinamide. NAD+ + Protein N6-acetyl-L-lysine + H2O <=> Nicotinamide + Protein lysine + O-Acetyl-ADP-ribose + H+ (R10634, EC 2.3.1.286). Catalysed by NAD-dependent protein deacetylase sirtuin 1: sirt1; NAD-dependent protein deacetylase sirtuin 2: sirt2; NAD-dependent protein deacetylase sirtuin 3: si:dkey-103i16.6; NAD-dependent protein deacetylase/lipoamidase sirtuin 4: sirt4; NAD-dependent protein deacetylase sirtuin 5: sirt5; NAD-dependent protein deacetylase sirtuin 6: sirt6; NAD-dependent protein deacetylase sirtuin 7: sirt7.
* NAD+ <=> NADP+. NADPH + NAD+ + H+ <=> NADP+ + NADH + H+ (R13176, EC 7.1.1.1). Catalysed by proton-translocating NAD(P)+ transhydrogenase: 103177850, 103186933.
* dGDP <=> dGTP. dGTP + Pyruvate <=> dGDP + Phosphoenolpyruvate (R01858, EC 2.7.1.40). Catalysed by pyruvate kinase: pkma.
* dGDP <=> dGMP. ATP + dGMP <=> ADP + dGDP (R02090, EC 2.7.4.8). Catalysed by guanylate kinase: 103188294.
* dCDP <=> dCMP. ATP + dCMP <=> ADP + dCDP (R01665, EC 2.7.4.14). Catalysed by UMP-CMP kinase: cmpk1; UMP-CMP kinase 2, mitochondrial: cmpk2.
* Links Enzyme N6-(lipoyl)lysine + 4-Methyl-2-oxopentanoate and [Dihydrolipoyllysine-residue (2-methylpropanoyl)transferase] S-(3-methylbutanoyl)dihydrolipoyllysine. 4-Methyl-2-oxopentanoate + Enzyme N6-(lipoyl)lysine <=> [Dihydrolipoyllysine-residue (2-methylpropanoyl)transferase] S-(3-methylbutanoyl)dihydrolipoyllysine + CO2 (R01702, EC 1.2.4.4). Catalysed by 2-oxoisovalerate dehydrogenase E1 component subunit alpha: bckdha; 2-oxoisovalerate dehydrogenase E1 component subunit beta: bckdhb.
* L-Arginine <=> N(omega)-Hydroxyarginine. L-Arginine + Oxygen + NADPH + H+ <=> N(omega)-Hydroxyarginine + NADP+ + H2O (R00558, EC 1.14.13.39). Catalysed by nitric-oxide synthase, brain: nos1 (103184386); nitric-oxide synthase, inducible: nos2b (103183299).
* N(omega)-Hydroxyarginine <=> Nitric oxide. NADPH + 2 N(omega)-Hydroxyarginine + 2 Oxygen + H+ <=> NADP+ + 2 Nitric oxide + 2 L-Citrulline + 2 H2O (R00111, EC 1.14.13.39). Catalysed by nitric-oxide synthase, brain: nos1; nitric-oxide synthase, inducible: nos2b.
* 4-Guanidinobutanoate <=> 4-Aminobutanoate. L-Arginine + 4-Aminobutanoate <=> L-Ornithine + 4-Guanidinobutanoate (R01989, EC 2.1.4.1). Catalysed by glycine amidinotransferase: gatm.
* 4-Aminobutanoate <=> Homocarnosine. Homocarnosine + H2O <=> 4-Aminobutanoate + L-Histidine (R01992, EC 3.4.13.18). Catalysed by cytosolic nonspecific dipeptidase: cndp2.
* 4-Guanidinobutanoate <=> 4-Aminobutanoate. 4-Guanidinobutanoate + H2O <=> 4-Aminobutanoate + Urea (R01990, EC 3.5.3.7). Catalysed by taurocyamine/4-guanidinobutanoate/3-guanidinopropanoate hydrolase: agmat (103187649).
* D-Arginine <=> 5-Guanidino-2-oxopentanoate. D-Arginine + H2O + Oxygen <=> 5-Guanidino-2-oxopentanoate + Ammonia + Hydrogen peroxide (R02923, EC 1.4.3.3). Catalysed by D-amino-acid oxidase: dao.
* L-Citrulline <=> L-Arginine. 2 L-Arginine + 4 Oxygen + 3 NADPH + 3 H+ <=> 2 Nitric oxide + 2 L-Citrulline + 3 NADP+ + 4 H2O (R00557, EC 1.14.13.39). Catalysed by nitric-oxide synthase, brain: nos1; nitric-oxide synthase, inducible: nos2b.
* Pyridoxamine phosphate <=> Pyridoxamine. ATP + Pyridoxamine <=> ADP + Pyridoxamine phosphate (R02493, EC 2.7.1.35). Catalysed by pyridoxine kinase: pdxka.
* Pyridoxamine phosphate <=> Pyridoxamine. Pyridoxamine + Orthophosphate <=> Pyridoxamine phosphate + H2O (R02494, EC 3.1.3.74). Catalysed by pyridoxal phosphate phosphatase PHOSPHO2: phospho2.
* D-Gluconic acid <=> D-Glucono-1,5-lactone. D-Glucono-1,5-lactone + H2O <=> D-Gluconic acid (R01519, EC 3.1.1.17). Catalysed by gluconolactonase: rgn.
* D-Gluconic acid <=> 6-Phospho-D-gluconate. ATP + D-Gluconic acid <=> ADP + 6-Phospho-D-gluconate (R01737, EC 2.7.1.12). Catalysed by gluconokinase: 103187367.
* Tryptamine <=> Indole-3-acetaldehyde. Tryptamine + H2O + Oxygen <=> Indole-3-acetaldehyde + Ammonia + Hydrogen peroxide (R02173, EC 1.4.3.4). Catalysed by monoamine oxidase: 103177252, maoa.
* Pregnenolone <=> 3beta-Hydroxypregn-5-en-20-one sulfate. Pregnenolone + Sulfate <=> 3beta-Hydroxypregn-5-en-20-one sulfate + H2O (R08942, EC 3.1.6.2). Catalysed by steryl-sulfatase: sts.
* Pregnenolone <=> 3beta-Hydroxypregn-5-en-20-one sulfate. Pregnenolone + 3'-Phosphoadenylyl sulfate <=> 3beta-Hydroxypregn-5-en-20-one sulfate + Adenosine 3',5'-bisphosphate (R08978, EC 2.8.2.2). Catalysed by alcohol sulfotransferase: 103182604, 103185646.
* 17alpha-Hydroxyprogesterone <=> Androstenedione. 17alpha-Hydroxyprogesterone + [Reduced NADPH---hemoprotein reductase] + Oxygen <=> Androstenedione + Acetate + [Oxidized NADPH---hemoprotein reductase] + H2O (R08518, EC 1.14.14.32). Catalysed by steroid 17alpha-monooxygenase / 17alpha-hydroxyprogesterone deacetylase: cyp17a1.
* 11beta-Hydroxyandrost-4-ene-3,17-dione <=> Adrenosterone. 11beta-Hydroxyandrost-4-ene-3,17-dione + NADP+ <=> Adrenosterone + NADPH + H+ (R04758, EC 1.1.1.146). Catalysed by corticosteroid 11-beta-dehydrogenase isozyme 1: hsd11b1la, 103182506.
* Androstenedione <=> 5alpha-Androstane-3,17-dione. 5alpha-Androstane-3,17-dione + NADP+ <=> Androstenedione + NADPH + H+ (R10242, EC 1.3.1.22). Catalysed by 3-oxo-5-alpha-steroid 4-dehydrogenase 1: srd5a1; 3-oxo-5-alpha-steroid 4-dehydrogenase 2: srd5a2a; 3-oxo-5-alpha-steroid 4-dehydrogenase 3 / polyprenol reductase: srd5a3.
* 5alpha-Androstane-3,17-dione <=> Dihydrotestosterone. 5alpha-Androstane-3,17-dione + NADPH + H+ <=> Dihydrotestosterone + NADP+ (R13220, EC 1.1.1.64). Catalysed by testosterone 17beta-dehydrogenase (NADP+): hsd17b3.
* Androsterone <=> 5alpha-Androstane-3,17-dione. Androsterone + NAD+ <=> 5alpha-Androstane-3,17-dione + NADH + H+ (R02476, EC 1.1.1.-). Catalysed by 11-cis-retinol dehydrogenase / 3alpha-hydroxysteroid dehydrogenase: rdh5; retinol dehydrogenase / 3alpha-hydroxysteroid dehydrogenase: 103176388.
* Androsterone <=> Androsterone glucuronide. Androsterone + UDP-glucuronate <=> Androsterone glucuronide + UDP (R02478, EC 2.4.1.17). Catalysed by glucuronosyltransferase: 103171722, 103176853.
* Progesterone <=> 5beta-Pregnane-3,20-dione. 5beta-Pregnane-3,20-dione + Acceptor <=> Progesterone + Reduced acceptor (R02215, EC 1.3.99.6). Catalysed by 3-oxo-5-beta-steroid 4-dehydrogenase: 103171668.
* Progesterone <=> 5beta-Pregnane-3,20-dione. Progesterone + NADPH + H+ <=> 5beta-Pregnane-3,20-dione + NADP+ (R02219, EC 1.3.1.3). Catalysed by 3-oxo-5-beta-steroid 4-dehydrogenase: 103171668.
* Dehydroepiandrosterone <=> Dehydroepiandrosterone sulfate. Dehydroepiandrosterone sulfate + H2O <=> Dehydroepiandrosterone + Sulfate (R03404, EC 3.1.6.2). Catalysed by steryl-sulfatase: sts.
* Dehydroepiandrosterone <=> Dehydroepiandrosterone sulfate. 3'-Phosphoadenylyl sulfate + Dehydroepiandrosterone <=> Adenosine 3',5'-bisphosphate + Dehydroepiandrosterone sulfate (R03405, EC 2.8.2.2). Catalysed by alcohol sulfotransferase: 103182604, 103185646.
* Estrone <=> Estradiol-17beta. Estradiol-17beta + NAD+ <=> Estrone + NADH + H+ (R02352, EC 1.1.1.62). Catalysed by 17beta-estradiol 17-dehydrogenase / very-long-chain 3-oxoacyl-CoA reductase: hsd17b12a (103174968); 17beta-estradiol 17-dehydrogenase / 3alpha(17beta)-hydroxysteroid dehydrogenase (NAD+): 103191276; 17beta-estradiol 17-dehydrogenase / 3beta-hydroxysteroid 3-dehydrogenase: hsd17b7.
* Estradiol-17beta <=> 19-Oxotestosterone. 19-Oxotestosterone + Oxygen + [Reduced NADPH---hemoprotein reductase] <=> Estradiol-17beta + Formate + [Oxidized NADPH---hemoprotein reductase] + H2O (R03087, EC 1.14.14.14). Catalysed by aromatase: cyp19a1a.
* 19-Oxotestosterone <=> 19-Hydroxytestosterone. 19-Hydroxytestosterone + [Reduced NADPH---hemoprotein reductase] + Oxygen <=> 19-Oxotestosterone + [Oxidized NADPH---hemoprotein reductase] + 2 H2O (R04761, EC 1.14.14.14). Catalysed by aromatase: cyp19a1a.
* 19-Hydroxytestosterone <=> Testosterone. Testosterone + [Reduced NADPH---hemoprotein reductase] + Oxygen <=> 19-Hydroxytestosterone + [Oxidized NADPH---hemoprotein reductase] + H2O (R02501, EC 1.14.14.14). Catalysed by aromatase: cyp19a1a.
* Testosterone <=> Androstenediol. Testosterone + H+ + NADH <=> Androstenediol + NAD+ (R02499, EC 1.1.1.145, 5.3.3.1). Catalysed by 3beta-hydroxy-Delta5-steroid dehydrogenase / steroid Delta-isomerase: hsd3b1, 121852133.
* Estriol <=> 16alpha-Hydroxyestrone. Estriol + NAD+ <=> 16alpha-Hydroxyestrone + NADH + H+ (R04681, EC 1.1.1.62). Catalysed by 17beta-estradiol 17-dehydrogenase / very-long-chain 3-oxoacyl-CoA reductase: hsd17b12a; 17beta-estradiol 17-dehydrogenase / 3alpha(17beta)-hydroxysteroid dehydrogenase (NAD+): 103191276; 17beta-estradiol 17-dehydrogenase / 3beta-hydroxysteroid 3-dehydrogenase: hsd17b7.
* Estriol <=> 16alpha-Hydroxyestrone. Estriol + NADP+ <=> 16alpha-Hydroxyestrone + NADPH + H+ (R04682, EC 1.1.1.62). Catalysed by 17beta-estradiol 17-dehydrogenase / very-long-chain 3-oxoacyl-CoA reductase: hsd17b12a; 17beta-estradiol 17-dehydrogenase / 3alpha(17beta)-hydroxysteroid dehydrogenase (NAD+): 103191276; 17beta-estradiol 17-dehydrogenase / 3beta-hydroxysteroid 3-dehydrogenase: hsd17b7.
* Estrone <=> Estradiol-17beta. Estradiol-17beta + NADP+ <=> Estrone + NADPH + H+ (R02353, EC 1.1.1.62). Catalysed by 17beta-estradiol 17-dehydrogenase / very-long-chain 3-oxoacyl-CoA reductase: hsd17b12a; 17beta-estradiol 17-dehydrogenase / 3alpha(17beta)-hydroxysteroid dehydrogenase (NAD+): 103191276; 17beta-estradiol 17-dehydrogenase / 3beta-hydroxysteroid 3-dehydrogenase: hsd17b7.
* Estrone <=> 16alpha-Hydroxyestrone. Estrone + H+ + Oxygen + NADPH <=> 16alpha-Hydroxyestrone + NADP+ + H2O (R02356, EC 1.14.14.1). Catalysed by cytochrome P450 family 3 subfamily A: 103185125.
* Thymine <=> Thymidine. Thymidine + Orthophosphate <=> Thymine + 2-Deoxy-D-ribose 1-phosphate (R01570, EC 2.4.2.4). Catalysed by thymidine phosphorylase: 103190183.
* Thymidine <=> dTMP. ATP + Thymidine <=> ADP + dTMP (R01567, EC 2.7.1.21). Catalysed by thymidine kinase: tk1 (103175560), tk2 (103188043).
* dTMP <=> dTDP. dTDP + H2O <=> dTMP + Orthophosphate (R02092, EC 3.6.1.5). Catalysed by apyrase: 103181555, 103181556, 103181557, 103182999, 103183097, 103183098, entpd1.
* dTDP <=> dTTP. dTTP + H2O <=> dTDP + Orthophosphate (R02095, EC 3.6.1.5). Catalysed by apyrase: 103181555, 103181556, 103181557, 103182999, 103183097, 103183098, entpd1.
* dTTP <=> dTMP. dTTP + H2O <=> dTMP + Diphosphate (R11323, EC 3.6.1.9, 3.6.1.-). Catalysed by ectonucleotide pyrophosphatase/phosphodiesterase family member 1/3: 103182285, 103182286; putative bifunctional nucleoside triphosphate pyrophosphatase / methyltransferase: 103177097.
* Thymidine <=> dTMP. dTMP + H2O <=> Thymidine + Orthophosphate (R01569, EC 3.1.3.5, 3.1.3.89). Catalysed by 5'-nucleotidase: 103174884, 103175656, 103177797, 103179629, 103183128, 103183152, 103187091, 103187790, 103190706; 5'-deoxynucleotidase: hddc2; 5'-nucleotidase: nt5e.
* iGb4-Cer + UDP-N-acetyl-D-galactosamine <=> (Gal)2 (GalNAc)2 (Glc)1 (Cer)1. UDP-N-acetyl-D-galactosamine + iGb4-Cer <=> UDP + G02977 (R11322, EC 2.4.1.88). Catalysed by globoside alpha-N-acetylgalactosaminyltransferase: gbgt1l5 (103183073).
* Thomsen-Friedenreich antigen <=> Sialyl T antigen. CMP-N-acetylneuraminate + Thomsen-Friedenreich antigen <=> CMP + Sialyl T antigen (R05913, EC 2.4.3.4). Catalysed by beta-galactoside alpha-2,3-sialyltransferase (sialyltransferase 4A): 103189009; beta-galactoside alpha-2,3-sialyltransferase (sialyltransferase 4B): st3gal2 (103186659).
* Sialyl T antigen <=> (Gal)1 (GalNAc)1 (Neu5Ac)2 (Ser/Thr)1. CMP-N-acetylneuraminate + Sialyl T antigen <=> CMP + G00027 (R05914, EC 2.4.3.3, 2.4.3.7). Catalysed by N-acetylgalactosaminide alpha-2,6-sialyltransferase (sialyltransferase 7C): st6galnac3 (103174732); alpha-N-acetylgalactosaminide alpha-2,6-sialyltransferase (sialyltransferase 7B): 103175572, 103175574.
* (GalNAc)1 (GlcNAc)1 (Ser/Thr)1 <=> (Gal)1 (GalNAc)1 (GlcNAc)1 (Ser/Thr)1. UDP-D-galactose + G00031 <=> UDP + G00032 (R07628, EC 2.4.1.-). Catalysed by beta-1,4-galactosyltransferase 5: 103172840.
* Biotin <=> Biotinyl-5'-AMP. ATP + Biotin <=> Diphosphate + Biotinyl-5'-AMP (R01074, EC 6.3.4.10, 6.3.4.11, 6.3.4.15, 6.3.4.9). Catalysed by biotin---protein ligase: hlcs (103188738).
* Biotinyl-5'-AMP <=> Holo-[carboxylase]. Biotinyl-5'-AMP + Apo-[carboxylase] <=> AMP + Holo-[carboxylase] (R05145, EC 6.3.4.10, 6.3.4.11, 6.3.4.15, 6.3.4.9). Catalysed by biotin---protein ligase: hlcs.
* HCO3- <=> CO2. HCO3- + H+ <=> CO2 + H2O (R10092, EC 4.2.1.1). Catalysed by carbonic anhydrase: ca5a (103176022), ca8 (103180714), 103180998, ca6 (103184251), ca12 (103187981), ca7 (103188050), 103189626; carbonic anhydrase 2: 103184961; carbonic anhydrase 4: ca4a (103180628).
* Starch <=> alpha-D-Glucose. Starch + H2O <=> D-Glucose + Starch (R01790, EC 3.2.1.3). Catalysed by maltase-glucoamylase: si.
* Starch <=> Dextrin. Starch <=> Dextrin + Maltose (R02112, EC 3.2.1.1). Catalysed by alpha-amylase: amy2a (103174751).
* Maltodextrin <=> Maltose. Maltodextrin + H2O <=> Maltose (R11262, EC 3.2.1.1). Catalysed by alpha-amylase: amy2a.
* Maltose <=> D-Glucose. Maltose + H2O <=> 2 D-Glucose (R00028, EC 3.2.1.20). Catalysed by maltase-glucoamylase: si; lysosomal alpha-glucosidase: gaa, gaa2; neutral alpha-glucosidase C: 103190048.
* S-Adenosyl-L-homocysteine <=> S-Adenosyl-L-methionine. S-Adenosyl-L-methionine + Glycine <=> S-Adenosyl-L-homocysteine + Sarcosine (R00367, EC 2.1.1.20). Catalysed by glycine N-methyltransferase: gnmt (103187634).
* 6-Pyruvoyltetrahydropterin <=> 6-Lactoyl-5,6,7,8-tetrahydropterin. 6-Lactoyl-5,6,7,8-tetrahydropterin + NADP+ <=> 6-Pyruvoyltetrahydropterin + NADPH + H+ (R04285, EC 1.1.1.184). Catalysed by carbonyl reductase 1: 103186742, 103186743.
* 6-Lactoyl-5,6,7,8-tetrahydropterin <=> Tetrahydrobiopterin. Tetrahydrobiopterin + NADP+ <=> 6-Lactoyl-5,6,7,8-tetrahydropterin + NADPH + H+ (R01813, EC 1.1.1.153). Catalysed by sepiapterin reductase: 103188528.
* Tetrahydrobiopterin <=> Dihydrobiopterin. Dihydrobiopterin + NADH + H+ <=> Tetrahydrobiopterin + NAD+ (R01793, EC 1.5.1.34). Catalysed by dihydropteridine reductase: 103175803.
* 7,8-Dihydrobiopterin <=> Sepiapterin. 7,8-Dihydrobiopterin + NADP+ <=> Sepiapterin + NADPH + H+ (R02975, EC 1.1.1.153, 1.1.1.184). Catalysed by sepiapterin reductase: 103188528; carbonyl reductase 1: 103186742, 103186743.
* Tetrahydrobiopterin <=> Dihydrobiopterin. Dihydrobiopterin + NADPH + H+ <=> Tetrahydrobiopterin + NADP+ (R01794, EC 1.5.1.34). Catalysed by dihydropteridine reductase: 103175803.
* Tetrahydrobiopterin <=> 4a-Hydroxytetrahydrobiopterin. L-Phenylalanine + Tetrahydrobiopterin + Oxygen <=> L-Tyrosine + 4a-Hydroxytetrahydrobiopterin (R07211, EC 1.14.16.1). Catalysed by phenylalanine-4-hydroxylase: pah.
* 4a-Hydroxytetrahydrobiopterin <=> Dihydrobiopterin. 4a-Hydroxytetrahydrobiopterin <=> Dihydrobiopterin + H2O (R04734, EC 4.2.1.96). Catalysed by 4a-hydroxytetrahydrobiopterin dehydratase: pcbd1 (103181422), 103183692.
* Tetrahydrobiopterin <=> 4a-Hydroxytetrahydrobiopterin. L-Tyrosine + Tetrahydrobiopterin + Oxygen <=> 3,4-Dihydroxy-L-phenylalanine + 4a-Hydroxytetrahydrobiopterin (R07212, EC 1.14.16.2). Catalysed by tyrosine 3-monooxygenase: th2, th.
* Tetrahydrobiopterin <=> 4a-Hydroxytetrahydrobiopterin. L-Tryptophan + Tetrahydrobiopterin + Oxygen <=> 5-Hydroxy-L-tryptophan + 4a-Hydroxytetrahydrobiopterin (R07213, EC 1.14.16.4). Catalysed by tryptophan 5-monooxygenase: 103174831, 103185330.
* 6-(1'-Hydroxy-2'-oxopropyl)-tetrahydropterin <=> 6-Pyruvoyltetrahydropterin. 6-(1'-Hydroxy-2'-oxopropyl)-tetrahydropterin + NADP+ <=> 6-Pyruvoyltetrahydropterin + NADPH + H+ (R11763, EC 1.1.1.153). Catalysed by sepiapterin reductase: 103188528.
* Tetrahydrobiopterin <=> 7,8-Dihydrobiopterin. Tetrahydrobiopterin + NADP+ <=> 7,8-Dihydrobiopterin + NADPH + H+ (R11765, EC 1.5.1.3). Catalysed by dihydrofolate reductase: zgc:153031, dhfr.
* N-Acetylneuraminate <=> N-Acetyl-D-mannosamine. N-Acetylneuraminate <=> N-Acetyl-D-mannosamine + Pyruvate (R01811, EC 4.1.3.3). Catalysed by N-acetylneuraminate lyase: npl (103179995).
* Tyramine <=> 4-Hydroxyphenylacetaldehyde. Tyramine + H2O + Oxygen <=> 4-Hydroxyphenylacetaldehyde + Ammonia + Hydrogen peroxide (R02382, EC 1.4.3.21, 1.4.3.4). Catalysed by monoamine oxidase: 103177252, maoa; primary-amine oxidase: aoc2.
* Very-long-chain acyl-CoA <=> Very-long-chain trans-2,3-dehydroacyl-CoA. Very-long-chain acyl-CoA + NADP+ <=> Very-long-chain trans-2,3-dehydroacyl-CoA + NADPH + H+ (R10828, EC 1.3.1.93). Catalysed by very-long-chain enoyl-CoA reductase: 103174648, 103191170.
* 1,3-Diaminopropane <=> 3-Aminopropanal. 1,3-Diaminopropane + Oxygen + H2O <=> 3-Aminopropanal + Ammonia + Hydrogen peroxide (R03139, EC 1.4.3.21). Catalysed by primary-amine oxidase: aoc2.
* Sphinganine 1-phosphate <=> Ethanolamine phosphate. Sphinganine 1-phosphate <=> Ethanolamine phosphate + Hexadecanal (R02464, EC 4.1.2.27). Catalysed by sphinganine-1-phosphate aldolase: sgpl1.
* Ethanolamine phosphate <=> Acetaldehyde. Ethanolamine phosphate + H2O <=> Acetaldehyde + Ammonia + Orthophosphate (R00748, EC 4.2.3.2). Catalysed by ethanolamine-phosphate phospho-lyase: etnppl (103175786).
* Sphinganine <=> Dihydroceramide. Dihydroceramide + H2O <=> Fatty acid + Sphinganine (R06518, EC 3.5.1.23). Catalysed by dihydroceramidase: acer3 (103190447); acid ceramidase: asah1b; neutral ceramidase: asah2.
* Sphinganine <=> Sphinganine 1-phosphate. Sphinganine 1-phosphate + H2O <=> Sphinganine + Orthophosphate (R06520, EC 3.1.3.4). Catalysed by phospholipid phosphatase: plpp1a, plpp2a, plpp3, 103187548; sphingosine-1-phosphate phosphatase 1: sgpp1b (103185418); sphingosine-1-phosphate phosphotase 2: sgpp2 (103176344).
* Phytosphingosine <=> Phytoceramide. Phytoceramide + H2O <=> Fatty acid + Phytosphingosine (R06528, EC 3.5.1.23). Catalysed by acid ceramidase: asah1b; neutral ceramidase: asah2.
* N-Acylsphingosine <=> Ceramide 1-phosphate. ATP + N-Acylsphingosine <=> ADP + Ceramide 1-phosphate (R01495, EC 2.7.1.138). Catalysed by ceramide kinase: cerk (103177038), 103179174.
* N-Acylsphingosine <=> Sphingosine. Acyl-CoA + Sphingosine <=> CoA + N-Acylsphingosine (R01496, EC 2.3.1.291, 2.3.1.297, 2.3.1.299). Catalysed by sphingoid base N-stearoyltransferase: cers1; sphingoid base N-palmitoyltransferase: 103172411, cers6, 103190303; very-long-chain ceramide synthase: 103183569, cers3a.
* Sphingosine <=> Psychosine. UDP-alpha-D-galactose + Sphingosine <=> UDP + Psychosine (R01928, EC 2.4.1.47). Catalysed by ceramide galactosyltransferase: 103181594, ugt8, 121851509.
* Sphingosine <=> Sphingosine 1-phosphate. Sphingosine 1-phosphate + H2O <=> Sphingosine + Orthophosphate (R06521, EC 3.1.3.4). Catalysed by phospholipid phosphatase: plpp1a, plpp2a, plpp3, 103187548; sphingosine-1-phosphate phosphatase 1: sgpp1b; sphingosine-1-phosphate phosphotase 2: sgpp2.
* Sphingosine <=> Psychosine. Psychosine + H2O <=> D-Galactose + Sphingosine (R13179, EC 3.2.1.46). Catalysed by galactosylceramidase: galcb (103185410).
* N-Acylsphingosine <=> Glucosylceramide. Glucosylceramide + H2O <=> D-Glucose + N-Acylsphingosine (R01498, EC 3.2.1.45). Catalysed by non-lysosomal glucosylceramidase: gba2 (103181004).
* N-Acylsphingosine <=> Sphingomyelin. Sphingomyelin + H2O <=> N-Acylsphingosine + Choline phosphate (R02541, EC 3.1.4.12). Catalysed by sphingomyelin phosphodiesterase 2: smpd2b (103189719); sphingomyelin phosphodiesterase 3: 103183650, smpd3 (103185923); ectonucleotide pyrophosphatase/phosphodiesterase family member 7: 103175461, zgc:153896 (103178834).
* N-Acylsphingosine <=> Galactosylceramide. Galactosylceramide + H2O <=> D-Galactose + N-Acylsphingosine (R03617, EC 3.2.1.46). Catalysed by galactosylceramidase: galcb.
* Galactosylceramide <=> GM4. Galactosylceramide + N-Acetylneuraminate <=> GM4 + H2O (R04018, EC 3.2.1.18). Catalysed by sialidase-2/3/4: 103182142, 103187293, 103187298.
* Galactosylceramide <=> Sulfatide. Sulfatide + H2O <=> Galactosylceramide + Sulfate (R04856, EC 3.1.6.8). Catalysed by arylsulfatase A: 103190820.
* N-Acylsphingosine <=> Ceramide 1-phosphate. Ceramide 1-phosphate + H2O <=> N-Acylsphingosine + Orthophosphate (R06522, EC 3.1.3.4). Catalysed by phospholipid phosphatase: plpp1a, plpp2a, plpp3, 103187548; sphingosine-1-phosphate phosphatase 1: sgpp1b; sphingosine-1-phosphate phosphotase 2: sgpp2.
* N-Acylsphingosine <=> Sphingomyelin. N-Acylsphingosine + Phosphatidylcholine <=> Sphingomyelin + 1,2-Diacyl-sn-glycerol (R08969, EC 2.7.8.27). Catalysed by sphingomyelin synthase / ceramide phosphoethanolamine synthase / phosphatidylethanolamine phospholipase C: sgms1b (103180856), 103187947.
* S-(Hydroxymethyl)glutathione <=> S-Formylglutathione. S-(Hydroxymethyl)glutathione + NAD+ <=> S-Formylglutathione + NADH + H+ (R06983, EC 1.1.1.284). Catalysed by S-(hydroxymethyl)glutathione dehydrogenase / alcohol dehydrogenase: adh5, 121851506.
* S-Formylglutathione <=> Formate. S-Formylglutathione + H2O <=> Formate + Glutathione (R00527, EC 3.1.2.12). Catalysed by S-formylglutathione hydrolase: esd (103177540).
* (GlcNAc)2 (Man)5 (Asn)1 <=> (GlcNAc)3 (Man)5 (Asn)1. UDP-N-acetyl-D-glucosamine + G00012 <=> UDP + G00013 (R05983, EC 2.4.1.101). Catalysed by alpha-1,3-mannosyl-glycoprotein beta-1,2-N-acetylglucosaminyltransferase: mgat1b (103191271).
* (GalNAc)2 (GlcA)1 (S)2 <=> DWA-2. G12336 + H2O <=> DWA-2 + N-Acetylgalactosamine 4-sulfate (R07825, EC 3.2.1.35). Catalysed by hyaluronoglucosaminidase: 103176598, 103176705, 103176804, hyal6, 103181890, 103182555.
* Molybdoenzyme molybdenum cofactor <=> Thio-molybdenum cofactor. Molybdoenzyme molybdenum cofactor + L-Cysteine + Reduced acceptor + H+ <=> Thio-molybdenum cofactor + L-Alanine + H2O + Acceptor (R11583, EC 2.8.1.9). Catalysed by molybdenum cofactor sulfurtransferase: mocos (103181183).
* Dopamine <=> 3,4-Dihydroxyphenylacetaldehyde. Dopamine + H2O + Oxygen <=> 3,4-Dihydroxyphenylacetaldehyde + Ammonia + Hydrogen peroxide (R04300, EC 1.4.3.21, 1.4.3.4). Catalysed by monoamine oxidase: 103177252, maoa; primary-amine oxidase: aoc2.
* Dopamine <=> 3-Methoxytyramine. S-Adenosyl-L-methionine + Dopamine <=> S-Adenosyl-L-homocysteine + 3-Methoxytyramine (R04301, EC 2.1.1.6). Catalysed by catechol O-methyltransferase: comta (103183994).
* 3-Methoxytyramine <=> 3-Methoxy-4-hydroxyphenylacetaldehyde. 3-Methoxytyramine + H2O + Oxygen <=> 3-Methoxy-4-hydroxyphenylacetaldehyde + Hydrogen peroxide + Ammonia (R04890, EC 1.4.3.4). Catalysed by monoamine oxidase: 103177252, maoa.
* Homovanillate <=> 3,4-Dihydroxyphenylacetate. S-Adenosyl-L-methionine + 3,4-Dihydroxyphenylacetate <=> S-Adenosyl-L-homocysteine + Homovanillate (R03304, EC 2.1.1.6). Catalysed by catechol O-methyltransferase: comta.
* gamma-L-Glutamyl-L-cysteine <=> 5-Oxoproline + L-Cysteine (R02743, EC 4.3.2.9). Catalysed by gamma-glutamylcyclotransferase: ggct (103176267).
* 5-Oxoproline <=> L-Glutamate. ATP + 5-Oxoproline + 2 H2O <=> ADP + Orthophosphate + L-Glutamate (R00251, EC 3.5.2.9). Catalysed by 5-oxoprolinase (ATP-hydrolysing): oplah (103172667).
* Propanoate <=> Propanoyl-CoA. ATP + Propanoate + CoA <=> AMP + Diphosphate + Propanoyl-CoA (R00925, EC 6.2.1.1, 6.2.1.17). Catalysed by acetyl-CoA synthetase: 103172082, 103179202, acss2l, 103186798; propionyl-CoA synthetase: acss3 (103185340).
* D-Tagatose 6-phosphate <=> D-Tagatose 1,6-bisphosphate. D-Tagatose 6-phosphate + ATP <=> D-Tagatose 1,6-bisphosphate + ADP (R03236, EC 2.7.1.11). Catalysed by 6-phosphofructokinase 1: 103173554, 103182881, 103190252.
* D-Tagatose 6-phosphate <=> D-Tagatose 1,6-bisphosphate. CTP + D-Tagatose 6-phosphate <=> CDP + D-Tagatose 1,6-bisphosphate (R03237, EC 2.7.1.11). Catalysed by 6-phosphofructokinase 1: 103173554, 103182881, 103190252.
* D-Tagatose 6-phosphate <=> D-Tagatose 1,6-bisphosphate. UTP + D-Tagatose 6-phosphate <=> UDP + D-Tagatose 1,6-bisphosphate (R03238, EC 2.7.1.11). Catalysed by 6-phosphofructokinase 1: 103173554, 103182881, 103190252.
* D-Tagatose 6-phosphate <=> D-Tagatose 1,6-bisphosphate. ITP + D-Tagatose 6-phosphate <=> IDP + D-Tagatose 1,6-bisphosphate (R03239, EC 2.7.1.11). Catalysed by 6-phosphofructokinase 1: 103173554, 103182881, 103190252.
* D-myo-Inositol 1,4,5-trisphosphate <=> 1D-myo-Inositol 1,4-bisphosphate. D-myo-Inositol 1,4,5-trisphosphate + H2O <=> 1D-myo-Inositol 1,4-bisphosphate + Orthophosphate (R03394, EC 3.1.3.56). Catalysed by inositol polyphosphate 5-phosphatase INPP5A: inpp5a; inositol polyphosphate 5-phosphatase INPP5J/K: inpp5ka, inpp5jb.
* 1D-myo-Inositol 1,4-bisphosphate <=> myo-Inositol 4-phosphate. 1D-myo-Inositol 1,4-bisphosphate + H2O <=> myo-Inositol 4-phosphate + Orthophosphate (R03393, EC 3.1.3.57). Catalysed by inositol polyphosphate 1-phosphatase: inpp1.
* myo-Inositol 4-phosphate <=> myo-Inositol. myo-Inositol 4-phosphate + H2O <=> myo-Inositol + Orthophosphate (R01186, EC 3.1.3.25). Catalysed by myo-inositol-1(or 4)-monophosphatase: impa1.
* D-myo-Inositol 1,4,5-trisphosphate <=> 1D-myo-Inositol 1,3,4,5-tetrakisphosphate. 1D-myo-Inositol 1,3,4,5-tetrakisphosphate + H2O <=> D-myo-Inositol 1,4,5-trisphosphate + Orthophosphate (R03434, EC 3.1.3.62). Catalysed by multiple inositol-polyphosphate phosphatase / 2,3-bisphosphoglycerate 3-phosphatase: minpp1b.
* 1D-myo-Inositol 1,3,4,5-tetrakisphosphate <=> 1D-myo-Inositol 1,3,4-trisphosphate. ATP + 1D-myo-Inositol 1,3,4-trisphosphate <=> ADP + 1D-myo-Inositol 1,3,4,5-tetrakisphosphate (R03428, EC 2.7.1.159). Catalysed by inositol-1,3,4-trisphosphate 5/6-kinase / inositol-tetrakisphosphate 1-kinase: itpk1a.
* D-myo-Inositol 1,4,5-trisphosphate <=> 1D-myo-Inositol 1,4,5,6-tetrakisphosphate. ATP + D-myo-Inositol 1,4,5-trisphosphate <=> ADP + 1D-myo-Inositol 1,4,5,6-tetrakisphosphate (R05800, EC 2.7.1.151). Catalysed by inositol-polyphosphate multikinase: ipmkb.
* 1D-myo-Inositol 1,4,5,6-tetrakisphosphate <=> 1D-myo-Inositol 1,3,4,5,6-pentakisphosphate. ATP + 1D-myo-Inositol 1,4,5,6-tetrakisphosphate <=> ADP + 1D-myo-Inositol 1,3,4,5,6-pentakisphosphate (R05801, EC 2.7.1.151). Catalysed by inositol-polyphosphate multikinase: ipmkb.
